peptidoglycan recycling II in an organism or community that the file does not name
Subsystem of Cecum.out.p_ctg.gfa.seq.fa.len.circular.fa.152 (ParkinsonLab/ChickenGIT_modeling), a genome-scale metabolic model of an organism or community that the file does not name. It holds 8 reactions and 1 gene.

reaction | equation | compartment | EC | gene rule | PMID
rxn00016_c0: chitobiose N-acetylglucosaminohydrolase | H2O + Chitobiose -> 2 N-Acetyl-D-glucosamine | cytosol | 3.2.1.52, 3.2.1.29, 3.2.1.30 | Cecum_out_p_ctg_gfa_seq_fa_len_circular__1517502_1515772 | -
rxn02495_c0: beta-D-Galactosyl-1,4-beta-D-glucosylceramide N-acetylhexosaminohydrolase | H2O + GA2 -> N-Acetyl-D-chondrosamine + LacCer | cytosol | 3.2.1.52, 3.2.1.29, 3.2.1.30 | Cecum_out_p_ctg_gfa_seq_fa_len_circular__1517502_1515772 | -
rxn02922_c0: Trihexosylceramide N-acetylhexosaminohydrolase | H2O + Globoside -> N-Acetyl-D-chondrosamine + Trihexosylceramide | cytosol | 3.2.1.52, 3.2.1.29, 3.2.1.30 | Cecum_out_p_ctg_gfa_seq_fa_len_circular__1517502_1515772 | -
rxn06737_c0: N-Acetyl-D-galactosaminyl-(N-acetylneuraminyl)-D-galactosyl-D- glucosylceramide N-acetylhexosaminohydrolase | H2O + GM2 -> N-Acetyl-D-chondrosamine + GM3 | cytosol | 3.2.1.52, 3.2.1.29, 3.2.1.30 | Cecum_out_p_ctg_gfa_seq_fa_len_circular__1517502_1515772 | -
rxn15005_c0: chitobiose N-acetylglucosaminohydrolase | H2O + Chitobiose -> 2 N-Acetyl-beta-D-glucosamine | cytosol | 3.2.1.52, 3.2.1.29, 3.2.1.30 | Cecum_out_p_ctg_gfa_seq_fa_len_circular__1517502_1515772 | -
rxn15406_c0: beta-D-Galactosyl-1,4-beta-D-glucosylceramide N-acetylhexosaminohydrolase | H2O + GA2 -> LacCer + N-Acetyl-beta-D-galactosamine | cytosol | 3.2.1.52, 3.2.1.29, 3.2.1.30 | Cecum_out_p_ctg_gfa_seq_fa_len_circular__1517502_1515772 | -
rxn15451_c0: Trihexosylceramide N-acetylhexosaminohydrolase | H2O + Globoside -> Trihexosylceramide + N-Acetyl-beta-D-galactosamine | cytosol | 3.2.1.52, 3.2.1.29, 3.2.1.30 | Cecum_out_p_ctg_gfa_seq_fa_len_circular__1517502_1515772 | -
rxn15478_c0: N-Acetyl-D-galactosaminyl-(N-acetylneuraminyl)-D-galactosyl-D- glucosylceramide N-acetylhexosaminohydrolase | H2O + GM2 -> GM3 + N-Acetyl-beta-D-galactosamine | cytosol | 3.2.1.52, 3.2.1.29, 3.2.1.30 | Cecum_out_p_ctg_gfa_seq_fa_len_circular__1517502_1515772 | -